One subsystem of Faecimonas_gallistercoris_corn_gapFilled_adapted (ParkinsonLab/Chicken_microbiome), a genome-scale metabolic model of an organism or community that the file does not name: 4 reactions and 1 gene.

1. Plastoquinol:oxidized-plastocyanin oxidoreductase, EC 7.1.1.6, 1.10.9.1
   Plastoquinol-1 + 2 Oxidized plastocyanin → 2 H+ + 2 Reduced plastocyanin + Plastoquinone-1  (cytosol)
   Genes: k141_382_3936_2659

2. Plastoquinol:oxidized-plastocyanin oxidoreductase, EC 7.1.1.6, 1.10.9.1
   2 Oxidized plastocyanin + Plastoquinol-9 → 2 H+ + 2 Reduced plastocyanin + Plastoquinone A  (cytosol)
   Genes: k141_382_3936_2659

3. plastoquinol-plastocyanin reductase, EC 7.1.1.6, 1.10.9.1
   2 H+ [cytosol] + 2 Oxidized-Plastocyanins [cytosol] + (all-E)-2,3-dimethyl-5-(3,7,11,15,19,23,27,31,35-nonamethyl-2,6,10,14,18,22,26,30,34-hexatricontanonaenyl)-1,4-benzenediol [cytosol] → 4 H+ [extracellular space] + (all-E)-2,3-dimethyl-5-(3,7,11,15,19,23,27,31,35-nonamethyl-2,6,10,14,18,22,26,30,34-hexatricontanonaenyl)-2,5-cyclohexadiene-1-4-dione [cytosol] + 2 Plastocyanin-Reduced [cytosol]
   Genes: k141_382_3936_2659

4. plastoquinol-plastocyanin reductase, EC 7.1.1.6, 1.10.9.1
   2 Oxidized-Plastocyanins + plastoquinol A → 4 H+ + Plastoquinone A + 2 Plastocyanin-Reduced  (cytosol)
   Genes: k141_382_3936_2659

Subsystem: succinate to chytochrome c oxidase via cytochrome c6